AGORA 1.03 Neisseria cinerea ATCC 14685: Tryptophan metabolism
Organism: Neisseria cinerea ATCC 14685
11 reactions and 8 genes.

- 5-hydroxy-L-tryptophan + H+ → CO2 + serotonin(1+) in the cytosol. 5-Hydroxy-L-Tryptophan Decarboxy-Lyase (EC 4.1.1.28), encoded by g.2181.peg.692.
- 5-hydroxykynurenine + H+ → 5-Hydroxykynurenamine + CO2 in the cytosol. 5-Hydroxykynurenamine Decarboxy-Lyase (EC 4.1.1.28), encoded by g.2181.peg.692.
- chorismate + L-glutamine → anthranilate + L-glutamate(1-) + H+ + pyruvate in the cytosol. anthranilate synthase (EC 4.1.3.27), encoded by 546262.4.peg.313 or 546262.4.peg.384.
- anthranilate + 5-Phospho-alpha-D-ribose 1-diphosphate → Diphosphate + N-(5-Phospho-D-ribosyl)anthranilate in the cytosol. anthranilate phosphoribosyltransferase (EC 2.4.2.18), encoded by 546262.4.peg.315.
- N-(5-Phospho-D-ribosyl)anthranilate ⇌ 1-(2-Carboxyphenylamino)-1-deoxy-D-ribulose 5-phosphate in the cytosol. phosphoribosylanthranilate isomerase (EC 5.3.1.24), encoded by 546262.4.peg.515.
- 1-(2-Carboxyphenylamino)-1-deoxy-D-ribulose 5-phosphate + H+ → C-(3-Indolyl)-glycerol 3-phosphate + CO2 + H2O in the cytosol. indole-3-glycerol-phosphate synthase (EC 4.1.1.48), encoded by 546262.4.peg.1201.
- C-(3-Indolyl)-glycerol 3-phosphate + L-serine → Glyceraldehyde 3-phosphate + H2O + L-tryptophan in the cytosol. tryptophan synthase (indoleglycerol phosphate) (EC 4.2.1.20), encoded by 546262.4.peg.501 or 546262.4.peg.532.
- H+ + L-tryptophan → CO2 + tryptaminium in the cytosol. L-Tryptophan Decarboxy-Lyase (EC 4.1.1.28), encoded by g.2181.peg.692.
- C-(3-Indolyl)-glycerol 3-phosphate → Glyceraldehyde 3-phosphate + Indole in the cytosol. tryptophan synthase (indoleglycerol phosphate) (EC 4.1.2.8, 4.2.1.20), encoded by 546262.4.peg.501 or 546262.4.peg.532.
- Indole + L-serine → H2O + L-tryptophan in the cytosol. tryptophan synthase (indole) (EC 4.2.1.122, 4.2.1.20), encoded by 546262.4.peg.501 or 546262.4.peg.532.
- chorismate + Ammonium → anthranilate + H2O + H+ + pyruvate in the cytosol. anthranilate synthase 2 (EC 4.1.3.27), encoded by 546262.4.peg.313 or 546262.4.peg.384.

Genes: g.2181.peg.692, 546262.4.peg.315, 546262.4.peg.313, 546262.4.peg.384, 546262.4.peg.1201, 546262.4.peg.515, 546262.4.peg.501, 546262.4.peg.532